Cardiolipin Biosynthesis CL(14:0/15:0/18:1(11Z)/22:0) (SMP0096485, PW097508)

Organism: Drosophila melanogaster
Category: Metabolite Pathway / Metabolic

Summary:
Cardiolipin (CL) is an important component of the inner mitochondrial membrane where it constitutes about 20% of the total lipid composition. It is essential for the optimal function of numerous enzymes that are involved in mitochondrial energy metabolism (Wikipedia). Cardiolipin biosynthesis occurs mainly in the mitochondria, but there also exists an alternative synthesis route for CDP-diacylglycerol that takes place in the endoplasmic reticulum. This second route may supplement this pathway. All membrane-localized enzymes are coloured dark green in the image. First, dihydroxyacetone phosphate (or glycerone phosphate) from glycolysis is used by the cytosolic enzyme glycerol-3-phosphate dehydrogenase [NAD(+)] to synthesize sn-glycerol 3-phosphate. Second, the mitochondrial outer membrane enzyme glycerol-3-phosphate acyltransferase esterifies an acyl-group to the sn-1 position of sn-glycerol 3-phosphate to form 1-acyl-sn-glycerol 3-phosphate (lysophosphatidic acid or LPA). Third, the enzyme 1-acyl-sn-glycerol-3-phosphate acyltransferase converts LPA into phosphatidic acid (PA or 1,2-diacyl-sn-glycerol 3-phosphate) by esterifying an acyl-group to the sn-2 position of the glycerol backbone. PA is then transferred to the inner mitochondrial membrane to continue cardiolipin synthesis. Fourth, magnesium-dependent phosphatidate cytidylyltransferase catalyzes the conversion of PA into CDP-diacylglycerol. Fifth, CDP-diacylglycerol--glycerol-3-phosphate 3-phosphatidyltransferase synthesizes phosphatidylglycerophosphate (PGP). Sixth, phosphatidylglycerophosphatase and protein-tyrosine phosphatase dephosphorylates PGP to form phosphatidylglycerol (PG). Last, cardiolipin synthase catalyzes the synthesis of cardiolipin by transferring a phosphatidyl group from a second CDP-diacylglycerol to PG. It requires a divalent metal cation cofactor.

Proteins:
Phosphatidate cytidylyltransferase (CdsA-RA, B6IDT4); BcDNA.GH07066 (mino, Q9Y137); 1-acyl-sn-glycerol-3-phosphate acyltransferase (Agpat1, Q9VYJ4); Glycerol-3-phosphate dehydrogenase [NAD(+)], cytoplasmic (Gpdh, Q9VML0); CDP-diacylglycerol--glycerol-3-phosphate 3-phosphatidyltransferase (PL D, Q9VE36); Phosphatidylglycerophosphatase and protein-tyrosine phosphatase 1 (PTPMT1, Q9VCI6); Probable cardiolipin synthase (CMP-forming) (CLS, Q9VBN4)

Metabolites:
CDP-DG(14:0/15:0); CDP-DG(18:1(11Z)/22:0); CL(14:0/15:0/18:1(11Z)/22:0); Coenzyme A; Cytidine monophosphate; Cytidine triphosphate; Dihydroxyacetone phosphate; Glycerol 3-phosphate; Hydrogen Ion; LPA(14:0/0:0); NAD; NADH; PA(14:0/15:0); PG(14:0/15:0); PGP(14:0/15:0); Pentadecanoyl-CoA; Phosphate; Pyrophosphate; Tetradecanoyl-CoA; Water

Reactions and transport:
1. NADH + Dihydroxyacetone phosphate + Hydrogen Ion => NAD + Glycerol 3-phosphate; catalyst: Glycerol-3-phosphate dehydrogenase [NAD(+)], cytoplasmic (Gpdh)
2. Tetradecanoyl-CoA + Glycerol 3-phosphate => Coenzyme A + LPA(14:0/0:0); catalyst: BcDNA.GH07066 (mino)
3. Pentadecanoyl-CoA + LPA(14:0/0:0) => Coenzyme A + PA(14:0/15:0); catalyst: 1-acyl-sn-glycerol-3-phosphate acyltransferase (Agpat1)
4. Transport: PA(14:0/15:0) [Mitochondrial Outer Membrane] => PA(14:0/15:0) [Mitochondrial Inner Membrane]
5. Cytidine triphosphate + PA(14:0/15:0) => CDP-DG(14:0/15:0) + Pyrophosphate; catalyst: Phosphatidate cytidylyltransferase (CdsA-RA); EC 2.7.7.41
6. CDP-DG(14:0/15:0) + Glycerol 3-phosphate => Cytidine monophosphate + PGP(14:0/15:0); catalyst: CDP-diacylglycerol--glycerol-3-phosphate 3-phosphatidyltransferase (PL D); EC 2.7.8.5
7. Water + PGP(14:0/15:0) => PG(14:0/15:0) + Phosphate; catalyst: Phosphatidylglycerophosphatase and protein-tyrosine phosphatase 1 (PTPMT1)
8. PG(14:0/15:0) + CDP-DG(18:1(11Z)/22:0) => Cytidine monophosphate + CL(14:0/15:0/18:1(11Z)/22:0); catalyst: Probable cardiolipin synthase (CMP-forming) (CLS)

Linked pathways:
Glycolysis via Dihydroxyacetone phosphate

References:
PMID 21676256, PMID 22409430, PMID 21985965, PMID 10731132, PMID 12537568, PMID 12537572